Path2Models BMID000000142836: Phenylalanine metabolism
Organism: Clostridium botulinum (strain H04402 065 / Type A5)
8 reactions and 8 genes.
The model assigns no subsystems; reactions are grouped by the KEGG pathway of their KEGG reaction, so a group may be only a fragment of its pathway. Arrows are two-way because the pipeline did not curate directions.

reaction | equation | compartment | EC | gene rule | PMID
MNXR4149_i: Phenethylamine:oxygen oxidoreductase (deaminating) | H2O + dioxygen + phenylethylamine ⇌ NH4(+) + hydrogen peroxide + phenylacetaldehyde | intracellular | 1.4.3.21, 1.4.3.22, 1.4.3.4, 1.4.3.6 | H04402_01267 | -
MNXR7121_i: L-phenylalanine:NAD+ oxidoreductase (deaminating) | H2O + NAD(+) + L-phenylalanine ⇌ H(+) + NADH(2-) + NH4(+) + keto-phenylpyruvate | intracellular | 1.4.1.20, 1.4.1.9 | H04402_01087 or H04402_01639 or H04402_01798 or H04402_02424 | -
MNXR15002_i: phenylpropanoate:NAD+ delta2-oxidoreductase | H(+) + NADH(2-) + (2E)-3-phenylprop-2-enoate ⇌ 3-phenylpropionate + NAD(+) | intracellular | 1.3.1.31 | H04402_02175 | -
MNXR60328_i: (S)-3-hydroxyacyl-CoA:NAD+ oxidoreductase | H(+) + NADH(2-) + 3-oxoadipyl-CoA(5-) ⇌ 3-hydroxyadipyl-CoA + NAD(+) | intracellular | 1.1.1.157, 1.1.1.35 | H04402_03289 | -
MNXR353_i: acetaldehyde:NAD+ oxidoreductase (CoA-acetylating) | H(+) + NADH(2-) + acetyl-CoA(4-) ⇌ CoA + acetaldehyde + NAD(+) | intracellular | 1.2.1.10 | H04402_00353 | -
MNXR10200_i: L-Phenylalanine:oxygen oxidoreductase (deaminating) | H2O + dioxygen + L-phenylalanine ⇌ NH4(+) + keto-phenylpyruvate + hydrogen peroxide | intracellular | 1.4.3.2 | H04402_01087 or H04402_01639 or H04402_01798 or H04402_02424 | -
MNXR32168_i: L-Phenylalanine:2-oxoglutarate aminotransferase | 2-oxoglutarate + L-phenylalanine ⇌ keto-phenylpyruvate + L-glutamate | intracellular | 2.6.1.1, 2.6.1.24, 2.6.1.42, 2.6.1.5, 2.6.1.57, 2.6.1.58, 2.6.1.60, 2.6.1.7, 2.6.1.9 | H04402_01639 or H04402_01087 or H04402_01798 or H04402_02424 | -
MNXR8072_i: L-phenylalanine:pyruvate aminotransferase | pyruvate + L-phenylalanine ⇌ keto-phenylpyruvate + L-alanine zwitterion | intracellular | 2.6.1.58 | H04402_01087 or H04402_01639 or H04402_01798 or H04402_02424 | -

Genes: H04402_01267, H04402_01639, H04402_01087, H04402_01798, H04402_02424, H04402_02175, H04402_03289, H04402_00353